One subsystem of 1897016.0 (lanl/friendlyNets), a genome-scale metabolic model of Roseburia sp. CAG:10041_57: 11 reactions and 12 genes.
The model file names no subsystems; reactions are grouped by the subsystem or pathway that their identifiers have in BiGG, VMH, KEGG or MetaCyc, so a group may be only a fragment of its pathway.

- ATP + 2-keto-3-deoxygluconate → ADP + H+ + 2-Keto-3-deoxy-6-phosphogluconate in the cytosol. ATP:2-dehydro-3-deoxy-D-gluconate 6-phosphotransferase (EC 2.7.1.178, 2.7.1.45), encoded by OLA57725.1 or OLA60278.1.
- 2-Keto-3-deoxy-6-phosphogluconate ⇌ Pyruvate + Glyceraldehyde3-phosphate in the cytosol. 2-dehydro-3-deoxy-D-gluconate-6-phosphate D-glyceraldehyde-3-phosphate-lyase (EC 4.1.2.-, 4.1.2.14), encoded by OLA57727.1.
- deoxyribose-5-phosphate ⇌ Acetaldehyde + Glyceraldehyde3-phosphate in the cytosol. 2-deoxy-D-ribose-5-phosphate acetaldehyde-lyase (D-glyceraldehyde-3-phosphate-forming) (EC 4.1.2.4), encoded by OLA61573.1.
- Sedoheptulose7-phosphate + Glyceraldehyde3-phosphate ⇌ ribose-5-phosphate + D-Xylulose5-phosphate in the cytosol. Sedoheptulose-7-phosphate:D-glyceraldehyde-3-phosphate glycolaldehyde transferase (EC 2.2.1.1), encoded by OLA58516.1 or OLA58517.1.
- ribose-5-phosphate ⇌ D-Ribulose5-phosphate in the cytosol. D-ribose-5-phosphate aldose-ketose-isomerase (EC 5.3.1.6), encoded by OLA58944.1.
- D-Ribulose5-phosphate ⇌ D-Xylulose5-phosphate in the cytosol. D-Ribulose-5-phosphate 3-epimerase (EC 5.1.3.1), encoded by OLA58170.1.
- ATP + ribose-5-phosphate ⇌ AMP + H+ + PRPP in the cytosol. ATP:D-ribose-5-phosphate diphosphotransferase (EC 2.7.6.1), encoded by OLA62487.1 or OLA60325.1.
- Ribose 1-phosphate ⇌ ribose-5-phosphate in the cytosol. D-Ribose 1,5-phosphomutase (EC 5.4.2.2, 5.4.2.7), encoded by OLA59576.1.
- 6-phospho-D-glucono-1-5-lactone + H2O → 6-Phospho-D-gluconate + H+ in the cytosol. 6-Phospho-D-glucono-1,5-lactone lactonohydrolase (EC 3.1.1.31), encoded by OLA62449.1.
- deoxyribose-1-phosphate ⇌ deoxyribose-5-phosphate in the cytosol. 2-Deoxy-D-ribose 1-phosphate 1,5-phosphomutase (EC 5.4.2.7), encoded by OLA59576.1.
- D-fructose-6-phosphate + D-Erythrose4-phosphate → Glyceraldehyde3-phosphate + Sedoheptulose7-phosphate in the cytosol. sedoheptulose-7-phosphate:D-glyceraldehyde-3-phosphate glyceronetransferase (EC 2.2.1.2), no gene assigned.

Genes: OLA57727.1, OLA58944.1, OLA57725.1, OLA60278.1, OLA58170.1, OLA62449.1, OLA59576.1, OLA61573.1, OLA62487.1, OLA60325.1, OLA58516.1, OLA58517.1

Subsystem: Pentose phosphate pathway